# Mycolic acid biosynthesis - Bacillus thuringiensis BMB171
KEGG pathway btb00074
Organism: Bacillus thuringiensis BMB171 (Prokaryotes > Bacteria > Bacilli > Bacillus)
The steps and any description are KEGG's general ones. This genome's genes are matched to them by orthology.
Class: Metabolism > Lipid metabolism

Reactions
* Malonyl-CoA + Acyl-carrier protein => Malonyl-[acyl-carrier protein]. Malonyl-CoA + Acyl-carrier protein <=> CoA + Malonyl-[acyl-carrier protein] (R01626, EC 2.3.1.39). Catalysed by [acyl-carrier-protein] S-malonyltransferase: fabD (BMB171_C3517).
* Apo-[acyl-carrier protein] => Acyl-carrier protein. CoA + Apo-[acyl-carrier protein] <=> Adenosine 3',5'-bisphosphate + Acyl-carrier protein (R01625, EC 2.7.8.7). Catalysed by holo-[acyl-carrier protein] synthase: acpS (BMB171_C0224).

Other genes on the map
* acpP (BMB171_C3515): acyl carrier protein [K02078]
